SRR9220622.asm1 (Gibbons-Lab/2021_microbiome_course_data): Cell Envelope Biosynthesis, Cellulose Metabolism
Organism: an organism or community that the file does not name
3 reactions and 5 genes.
The model file names no subsystems; reactions are grouped by the subsystem or pathway that their identifiers have in BiGG, VMH, KEGG or MetaCyc, so a group may be only a fragment of its pathway.

1. Cellulose synthase  UDP forming (CELLS)
   H2O [cytosol] + 4 UDPglucose [cytosol] => Cellulose (n=4 repeating units) [periplasm] + 4 H+ [cytosol] + 4 UDP [cytosol]
   Genes: k141_365_10 and k141_365_7 and k141_365_8

2. Endo 1 4 D glucanase cellolose (CELASEpp)
   Cellulose (n=4 repeating units) + H2O => 2 Cellobiose  (periplasm)
   Genes: k141_365_9

3. Beta glucosidase  periplasmic (BGLApp)
   Cellobiose + H2O => 2 D-Glucose  (periplasm)
   Genes: k141_226_7